Squalene and cholesterol synthesis in Salmonella enterica subsp enterica serovar Montevideo str 609460
Subsystem of AGORA2 Salmonella enterica subsp enterica serovar Montevideo str 609460, a genome-scale metabolic model of Salmonella enterica subsp enterica serovar Montevideo str 609460, version 2.01. It holds 4 reactions and 7 genes.

reaction | equation | compartment | EC | gene rule | PMID
DPMVDc: Diphosphomevalonate Decarboxylase, Cytosol | (R)-5-Diphosphomevalonate + ATP → ADP + CO2 + Isopentenyl diphosphate + phosphate | cytosol | - | WP_000137620.1 | -
IPDDI: Isopentenyl-Diphosphate D-Isomerase | Isopentenyl diphosphate ⇌ Dimethylallyl diphosphate | cytosol | 5.3.3.2 | WP_000133996.1 or SEEM460_RS36560 | -
FDPDPL: (2E,6E)-farnesyl-diphosphate diphosphate-lyase(alpha-farnesene-forming) | Farnesyl diphosphate ⇌ alpha-Farnesene + Diphosphate | cytosol | - | WP_000918457.1 or SEEM460_RS26720 | -
MEVK1c: Mevalonate Kinase (ATP) Cytosol | ATP + (R)-mevalonate → (R)-5-phosphonatomevalonate(3-) + ADP + H+ | cytosol | - | WP_001219270.1 or SEEM460_RS44985 | -

Genes: WP_000137620.1, WP_000918457.1, SEEM460_RS26720, WP_000133996.1, SEEM460_RS36560, WP_001219270.1, SEEM460_RS44985